Murein Recycling in an organism or community that the file does not name
Subsystem of YK0001 (franciscozorrilla/melanie_screen_GEMs), a genome-scale metabolic model of an organism or community that the file does not name. It holds 18 reactions and 8 genes.
The model file names no subsystems; reactions are grouped by the subsystem or pathway that their identifiers have in BiGG, VMH, KEGG or MetaCyc, so a group may be only a fragment of its pathway.

1. Tetrapeptide (LalaDgluMdapDala) transport via ABC system (periplasm)
   ATP [cytosol] + H2O [cytosol] + L-alanine-D-glutamate-meso-2,6-diaminoheptanedioate-D-alanine [periplasm] => L-alanine-D-glutamate-meso-2,6-diaminoheptanedioate-D-alanine [cytosol] + ADP [cytosol] + H+ [cytosol] + Phosphate [cytosol]
   Genes: (NZ_CP059048_1_1867 and NZ_CP059048_1_306) or (NZ_CP059048_1_1867 and NZ_CP059048_1_306 and NZ_CP059048_1_418) or (NZ_CP059048_1_305 and NZ_CP059048_1_306 and NZ_CP059048_1_418)

2. Tetrapeptide L,D-carboxypeptidase
   L-alanine-D-glutamate-meso-2,6-diaminoheptanedioate-D-alanine + H2O => L-alanine-D-glutamate-meso-2,6-diaminoheptanedioate + D-Alanine  (cytosol)
   Genes: NZ_CP059048_1_1203 or NZ_CP059048_1_1734

3. UDP-N-acetylmuramate:L-alanyl-gamma-D-glutamyl-meso-diaminopimelate ligase
   L-alanine-D-glutamate-meso-2,6-diaminoheptanedioate + ATP + UDP-N-acetylmuramate => ADP + H+ + Phosphate + UDP-N-acetylmuramoyl-L-alanyl-D-gamma-glutamyl-meso-2,6-diaminopimelate  (cytosol)

4. Murein L,D-endopeptidase (murein5px3p) (periplasm)
   H2O + Two disacharide linked murein units, pentapeptide corsslinked tripeptide (A2pm->A2pm) (middle of chain) => Two linked disacharide pentapeptide and tripeptide murein units (uncrosslinked, middle of chain)  (periplasm)
   Genes: NZ_CP059048_1_1987

5. Murein lytic transglycosylase (murein4p4p) (periplasm)
   Two linked disacharide tetrapeptide murein units (uncrosslinked, middle of chain) => 2 N-Acetyl-D-glucosamine(anhydrous)N-Acetylmuramyl-tetrapeptide  (periplasm)

6. GlcNAc-anhMurNAc tetrapeptide transport in via proton symport (periplasm)
   N-Acetyl-D-glucosamine(anhydrous)N-Acetylmuramyl-tetrapeptide [periplasm] + H+ [periplasm] => N-Acetyl-D-glucosamine(anhydrous)N-Acetylmuramyl-tetrapeptide [cytosol] + H+ [cytosol]

7. N-Acetyl-D-glucosamine(anhydrous)N-Acetylmuramyl-tetrapeptide L,D-carboxypeptidase
   N-Acetyl-D-glucosamine(anhydrous)N-Acetylmuramyl-tetrapeptide + H2O => D-Alanine + N-Acetyl-D-glucosamine(anhydrous)N-Acetylmuramyl-tripeptide  (cytosol)
   Genes: NZ_CP059048_1_1203 or NZ_CP059048_1_1734

8. N-Acetyl-D-glucosamine(anhydrous)N-Acetylmuramyl-tripeptide beta -1,4-N-acetylglucosaminidase
   N-Acetyl-D-glucosamine(anhydrous)N-Acetylmuramyl-tripeptide + H2O => N-Acetyl-D-glucosamine + 1,6-anhydrous-N-Acetylmuramyl-tripeptide  (cytosol)
   Genes: NZ_CP059048_1_406

9. N-acetylglucosamine kinase, EC 2.7.1.59
   N-Acetyl-D-glucosamine + ATP => N-Acetyl-D-glucosamine 6-phosphate + ADP + H+  (cytosol)

10. Anhydrous-N-Acetylmuramyl-tripeptide amidase
   1,6-anhydrous-N-Acetylmuramyl-tripeptide + H2O => L-alanine-D-glutamate-meso-2,6-diaminoheptanedioate + 1,6-anhydrous-N-Acetylmuramate  (cytosol)

11. 1,6-anhydrous-N-Acetylmuramate kinase
   1,6-anhydrous-N-Acetylmuramate + ATP + H2O => N-acetylmuramate 6-phosphate + ADP + H+  (cytosol)

12. N-Acetyl-D-glucosamine(anhydrous)N-Acetylmuramyl-tetrapeptide beta -1,4-N-acetylglucosaminidase
   N-Acetyl-D-glucosamine(anhydrous)N-Acetylmuramyl-tetrapeptide + H2O => N-Acetyl-D-glucosamine + 1,6-anhydrous-N-Acetylmuramyl-tetrapeptide  (cytosol)
   Genes: NZ_CP059048_1_406

13. Anhydrous-N-Acetylmuramyl-tetrapeptide L,D-carboxypeptidase
   1,6-anhydrous-N-Acetylmuramyl-tetrapeptide + H2O => D-Alanine + 1,6-anhydrous-N-Acetylmuramyl-tripeptide  (cytosol)
   Genes: NZ_CP059048_1_1203 or NZ_CP059048_1_1734

14. Murein lytic transglycosylase (murein4p3p) (periplasm)
   Two linked disacharide tetrapeptide and tripeptide murein units (uncrosslinked, middle of chain) => N-Acetyl-D-glucosamine(anhydrous)N-Acetylmuramyl-tripeptide + N-Acetyl-D-glucosamine(anhydrous)N-Acetylmuramyl-tetrapeptide  (periplasm)

15. N-Acetyl-D-glucosamine(anhydrous)N-Acetylmuramyl-tripeptide amidase (periplasm)
   N-Acetyl-D-glucosamine(anhydrous)N-Acetylmuramyl-tripeptide + H2O => L-alanine-D-glutamate-meso-2,6-diaminoheptanedioate + N-Acetyl-D-glucosamine(anhydrous)N-Acetylmuramic acid  (periplasm)

16. Tripeptide (LalaDgluMdap) transport via ABC system (periplasm)
   ATP [cytosol] + H2O [cytosol] + L-alanine-D-glutamate-meso-2,6-diaminoheptanedioate [periplasm] => L-alanine-D-glutamate-meso-2,6-diaminoheptanedioate [cytosol] + ADP [cytosol] + H+ [cytosol] + Phosphate [cytosol]
   Genes: (NZ_CP059048_1_1867 and NZ_CP059048_1_306) or (NZ_CP059048_1_305 and NZ_CP059048_1_306) or (NZ_CP059048_1_305 and NZ_CP059048_1_306 and NZ_CP059048_1_418)

17. GlcNAc-anhMurNAc transport in via proton symport (periplasm)
   N-Acetyl-D-glucosamine(anhydrous)N-Acetylmuramic acid [periplasm] + H+ [periplasm] => N-Acetyl-D-glucosamine(anhydrous)N-Acetylmuramic acid [cytosol] + H+ [cytosol]

18. N-Acetyl-D-glucosamine(anhydrous)N-Acetylmuramyl beta -1,4-N-acetylglucosaminidase
   N-Acetyl-D-glucosamine(anhydrous)N-Acetylmuramic acid + H2O => N-Acetyl-D-glucosamine + 1,6-anhydrous-N-Acetylmuramate  (cytosol)
   Genes: NZ_CP059048_1_406

Genes: NZ_CP059048_1_1867, NZ_CP059048_1_306, NZ_CP059048_1_305, NZ_CP059048_1_418, NZ_CP059048_1_1203, NZ_CP059048_1_1734, NZ_CP059048_1_406, NZ_CP059048_1_1987